P3_G1 (Mvgnu/glyclact): Citric Acid Cycle
Organism: an organism or community that the file does not name
13 reactions and 22 genes.
The model file names no subsystems; reactions are grouped by the subsystem or pathway that their identifiers have in BiGG, VMH, KEGG or MetaCyc, so a group may be only a fragment of its pathway.

1. Fumarate reductase, EC 1.3.99.1
   2-Demethylmenaquinol 8 + Fumarate -> 2-Demethylmenaquinone 8 + Succinate  (cytosol)
   Genes: (GNFGEFAM_04156 and GNFGEFAM_04158 and GNFGEFAM_04159) or (GNFGEFAM_04156 and GNFGEFAM_04157 and GNFGEFAM_04158 and GNFGEFAM_04159)
   MetaNetX MNXR99639

2. Succinyl-CoA synthetase (ADP-forming), EC 6.2.1.5
   ATP + Coenzyme A + Succinate <-> ADP + Phosphate + Succinyl-CoA  (cytosol)
   Genes: GNFGEFAM_03827 or GNFGEFAM_04054 or (GNFGEFAM_04053 and GNFGEFAM_04054)
   Rhea 17661, 17662; KEGG R00405; MetaNetX MNXR104635

3. Fumarase, EC 4.2.1.2
   Fumarate + H2O <-> L-Malate  (cytosol)
   Genes: GNFGEFAM_01172 or GNFGEFAM_01173
   Rhea 12460, 12461; KEGG R01082; MetaNetX MNXR99705

4. Malate dehydrogenase, EC 1.1.1.299, 1.1.1.37
   L-Malate + Nicotinamide adenine dinucleotide <-> H+ + Nicotinamide adenine dinucleotide - reduced + Oxaloacetate  (cytosol)
   Genes: GNFGEFAM_00544
   Rhea 21432, 21433; KEGG R00342; MetaNetX MNXR101439

5. Citrate synthase, EC 2.3.3.1, 2.3.3.16, 2.3.3.3
   Acetyl-CoA + H2O + Oxaloacetate -> Citrate + Coenzyme A + H+  (cytosol)
   Genes: GNFGEFAM_04046
   Rhea 16845, 16846; KEGG R00351; MetaNetX MNXR96920

6. Aconitase (half-reaction A, Citrate hydro-lyase), EC 4.2.1.3
   Citrate <-> Cis-Aconitate + H2O  (cytosol)
   Genes: GNFGEFAM_01555 or GNFGEFAM_01918
   Rhea 10228, 10229; KEGG R01325; MetaNetX MNXR95386

7. Aconitase (half-reaction B, Isocitrate hydro-lyase), EC 4.2.1.3
   Cis-Aconitate + H2O <-> Isocitrate  (cytosol)
   Genes: GNFGEFAM_01555 or GNFGEFAM_01918
   Rhea 22144, 22145; KEGG R01900; MetaNetX MNXR95387

8. Isocitrate dehydrogenase (NADP), EC 1.1.1.42
   Isocitrate + Nicotinamide adenine dinucleotide phosphate <-> 2-Oxoglutarate + CO2 + Nicotinamide adenine dinucleotide phosphate - reduced  (cytosol)
   Genes: GNFGEFAM_00963
   Rhea 19629, 19630; KEGG R00267; MetaNetX MNXR100781

9. 2-Oxogluterate dehydrogenase, EC 1.2.1.52, 1.2.4.2, 1.8.1.4, 2.3.1.61
   2-Oxoglutarate + Coenzyme A + Nicotinamide adenine dinucleotide -> CO2 + Nicotinamide adenine dinucleotide - reduced + Succinyl-CoA  (cytosol)
   Genes: GNFGEFAM_01915 and GNFGEFAM_04051 and GNFGEFAM_04052
   Rhea 27786, 27787; KEGG R08549; MetaNetX MNXR95655

10. Citrate lyase, EC 4.1.3.6
   Citrate -> Acetate + Oxaloacetate  (cytosol)
   Genes: GNFGEFAM_00226 or GNFGEFAM_00228 or (GNFGEFAM_00226 and GNFGEFAM_00228) or (GNFGEFAM_00226 and GNFGEFAM_00227 and GNFGEFAM_00228) or (GNFGEFAM_00225 and GNFGEFAM_00226 and GNFGEFAM_00227 and GNFGEFAM_00228)
   Rhea 10760, 10761; KEGG R00362; MetaNetX MNXR96731

11. Malate dehydrogenase (ubiquinone 8 as acceptor)
   L-Malate + Ubiquinone-8 -> Oxaloacetate + Ubiquinol-8  (cytosol)
   Genes: GNFGEFAM_02840
   Rhea 29083, 29084; MetaNetX MNXR101440

12. Malate dehydrogenase (menaquinone 8 as acceptor)
   L-Malate + Menaquinone 8 -> Menaquinol 8 + Oxaloacetate  (cytosol)
   Genes: GNFGEFAM_02840
   Rhea 29087, 29088; MetaNetX MNXR101441

13. Fumarate reductase
   Fumarate + Menaquinol 8 -> Menaquinone 8 + Succinate  (cytosol)
   Genes: (GNFGEFAM_04156 and GNFGEFAM_04158 and GNFGEFAM_04159) or (GNFGEFAM_04156 and GNFGEFAM_04157 and GNFGEFAM_04158 and GNFGEFAM_04159)
   Rhea 29215, 29216; MetaNetX MNXR99637

Genes: GNFGEFAM_01555, GNFGEFAM_01918, GNFGEFAM_01915, GNFGEFAM_04051, GNFGEFAM_04052, GNFGEFAM_00226, GNFGEFAM_00228, GNFGEFAM_00227, GNFGEFAM_00225, GNFGEFAM_04046, GNFGEFAM_04156, GNFGEFAM_04158, GNFGEFAM_04159, GNFGEFAM_04157, GNFGEFAM_01172, GNFGEFAM_01173, GNFGEFAM_00963, GNFGEFAM_00544, GNFGEFAM_02840, GNFGEFAM_03827, GNFGEFAM_04054, GNFGEFAM_04053